One subsystem of filtered-Reactions.tbl (DriesClose/Validation-PaRMMoSaHN), a genome-scale metabolic model of an organism or community that the file does not name: 24 reactions and 3 genes.

reaction | equation | compartment | EC | gene rule | PMID
Succinyl-CoA:acetyl-CoA C-acyltransferase | CoA + 3-Oxoadipyl-CoA => Acetyl-CoA + Succinyl-CoA | cytosol | 2.3.1.9, 2.3.1.16 | BCPNCO_14705 or BCPNCO_19510 | -
acetyl-CoA:propanoyl-CoA 2-C-acetyltransferase | Acetyl-CoA + Propionyl-CoA <=> CoA + 2-Methylacetoacetyl-CoA | cytosol | 2.3.1.9, 2.3.1.16 | BCPNCO_14705 or BCPNCO_19510 | -
butanoyl-CoA:acetyl-CoA C-butanoyltransferase | Acetyl-CoA + Butyryl-CoA <=> CoA + 3-Oxohexanoyl-CoA | cytosol | 2.3.1.9, 2.3.1.16 | BCPNCO_14705 or BCPNCO_19510 | -
Octanoyl-CoA:acetyl-CoA C-acyltransferase | Acetyl-CoA + Octanoyl-CoA <=> CoA + 3-Oxodecanoyl-CoA | cytosol | 2.3.1.9, 2.3.1.16 | BCPNCO_14705 or BCPNCO_19510 | -
myristoyl-CoA:acetylCoA C-myristoyltransferase | Acetyl-CoA + Myristoyl-CoA <=> CoA + 3-Oxopalmitoyl-CoA | cytosol | 2.3.1.9, 2.3.1.16 | BCPNCO_14705 or BCPNCO_19510 | -
Decanoyl-CoA:acetyl-CoA C-acyltransferase | Acetyl-CoA + Decanoyl-CoA <=> CoA + 3-Oxododecanoyl-CoA | cytosol | 2.3.1.9, 2.3.1.16 | BCPNCO_14705 or BCPNCO_19510 | -
Hexanoyl-CoA:acetyl-CoA C-acyltransferase | Acetyl-CoA + Hexanoyl-CoA <=> CoA + 3-Oxooctanoyl-CoA | cytosol | 2.3.1.9, 2.3.1.16 | BCPNCO_14705 or BCPNCO_19510 | -
rxn03796 | CoA + Benzoyl acetyl-CoA <=> H+ + Acetyl-CoA + Benzoyl-CoA | cytosol | 2.3.1.9, 2.3.1.16 | BCPNCO_14705 or BCPNCO_19510 | -
Acyl-CoA:acetyl-CoA C-acyltransferase | Acetyl-CoA + Acyl-CoA <=> CoA + 3-Oxoacyl-CoA | cytosol | 2.3.1.9, 2.3.1.16 | BCPNCO_14705 or BCPNCO_19510 | -
Lauroyl-CoA:acetyl-CoA C-acyltransferase | Acetyl-CoA + Lauroyl-CoA <=> CoA + 3-Oxotetradecanoyl-CoA | cytosol | 2.3.1.9, 2.3.1.16 | BCPNCO_14705 or BCPNCO_19510 | -
rxn07681 | Acetyl-CoA + OPC6-CoA <=> CoA + 3-Oxo-OPC8-CoA | cytosol | 2.3.1.9, 2.3.1.16 | BCPNCO_14705 or BCPNCO_19510 | -
rxn07685 | Acetyl-CoA + OPC4-CoA <=> CoA + 3-Oxo-OPC6-CoA | cytosol | 2.3.1.9, 2.3.1.16 | BCPNCO_14705 or BCPNCO_19510 | -
rxn07689 | Acetyl-CoA + (+)-7-Isojasmonic acid CoA <=> CoA + 3-Oxo-OPC4-CoA | cytosol | 2.3.1.9, 2.3.1.16 | BCPNCO_14705 or BCPNCO_19510 | -
rxn07727 | Acetyl-CoA + (4Z,7Z,10Z,13Z,16Z,19Z)-Docosahexaenoyl-CoA <=> CoA + (6Z,9Z,12Z,15Z,18Z,21Z)-3-Oxotetracosahexa-6,9,12,15,18,21-enoyl-CoA | cytosol | 2.3.1.9, 2.3.1.16 | BCPNCO_14705 or BCPNCO_19510 | -
rxn07743 | Acetyl-CoA + (4Z,7Z,10Z,13Z,16Z)-Docosapentaenoyl-CoA <=> CoA + (6Z,9Z,12Z,15Z,18Z)-3-Oxotetracosapenta-6,9,12,15,18-enoyl-CoA | cytosol | 2.3.1.9, 2.3.1.16 | BCPNCO_14705 or BCPNCO_19510 | -
7-methyl-3-oxo-6-octenoyl-CoA:acetyl-CoA C-acyltransferase | CoA + 7-Methyl-3-oxo-6-octenoyl-CoA <=> Acetyl-CoA + 5-Methylhex-4-enoyl-CoA | cytosol | 2.3.1.9, 2.3.1.16 | BCPNCO_14705 or BCPNCO_19510 | -
3-methylcrotonyl-CoA:acetyl-CoA C-acyltransferase | CoA + 5-Methyl-3-oxo-4-hexenoyl-CoA <=> H+ + Acetyl-CoA + Dimethylacryloyl-CoA | cytosol | 2.3.1.9, 2.3.1.16 | BCPNCO_14705 or BCPNCO_19510 | -
acetyl-CoA C-acyltransferase, putative / 3-ketoacyl-CoA thiolase, putative | CoA + 3alpha,7alpha-Dihydroxy-5beta-24-oxocholestanoyl-CoA => Propionyl-CoA + Chenodeoxyglycocholoyl-CoA | cytosol | 2.3.1.9, 2.3.1.16 | BCPNCO_14705 or BCPNCO_19510 | -
3-ketoacyl-CoA thiolase | CoA + 3-Oxostearoyl-CoA => H+ + Acetyl-CoA + Palmitoyl-CoA | cytosol | 2.3.1.9, 2.3.1.16 | BCPNCO_14705 or BCPNCO_19510 | -
acyl-CoA oxidase (hexadecanoyl-CoA), peroxisomal | O2 + Palmitoyl-CoA => H2O2 + (2E)-Hexadecenoyl-CoA | cytosol | 1.3.3.6 | BCPNCO_18270 | -
acyl-CoA oxidase (octadecanoyl-CoA), peroxisomal | H+ + O2 + strcoa => H2O2 + (2E)-Octadecenoyl-CoA | cytosol | 1.3.3.6 | BCPNCO_18270 | -
acyl-CoA oxidase | O2 + Myristoyl-CoA => H2O2 + (2E)-Tetradecenoyl-CoA | cytosol | 1.3.3.6 | BCPNCO_18270 | -
acyl-CoA oxidase (dodecanoyl-CoA), peroxisomal | O2 + Lauroyl-CoA => H2O2 + (2E)-Dodecenoyl-CoA | cytosol | 1.3.3.6 | BCPNCO_18270 | -
acyl-CoA oxidase (decanoyl-CoA), peroxisomal | O2 + Decanoyl-CoA => H2O2 + (2E)-Decenoyl-CoA | cytosol | 1.3.3.6 | BCPNCO_18270 | -

Subsystem: 9-cis, 11-trans-octadecadienoyl-CoA degradation (isomerase-dependent, yeast)